One subsystem of E. coli iJR904 (bioasp/meneco-pp), a genome-scale metabolic model of an organism or community that the file does not name: 10 reactions.
The model file names no subsystems; reactions are grouped by the subsystem or pathway that their identifiers have in BiGG, VMH, KEGG or MetaCyc, so a group may be only a fragment of its pathway.

- 6-phospho-D-glucono-1,5-lactone + H2O -> H+ + 6-Phospho-D-gluconate in the cytosol. 6-phosphogluconolactonase (EC 3.1.1.31), no gene assigned.
- 6-Phospho-D-gluconate -> 2-Dehydro-3-deoxy-D-gluconate 6-phosphate + H2O in the cytosol. 6-phosphogluconate dehydratase (EC 4.2.1.12), no gene assigned.
- 2-Dehydro-3-deoxy-D-gluconate 6-phosphate -> Pyruvate + Glyceraldehyde 3-phosphate in the cytosol. 2-dehydro-3-deoxy-phosphogluconate aldolase (EC 4.1.2.14, 4.1.2.55), no gene assigned.
- Alpha-D-Ribose 5-phosphate + xu5p-D <-> Sedoheptulose 7-phosphate + Glyceraldehyde 3-phosphate in the cytosol. Transketolase (EC 2.2.1.1), no gene assigned.
- D-Erythrose 4-phosphate + xu5p-D <-> D-Fructose 6-phosphate + Glyceraldehyde 3-phosphate in the cytosol. Transketolase (EC 2.2.1.1), no gene assigned.
- ATP C10H12N5O13P3 + Sedoheptulose 7-phosphate -> ADP C10H12N5O10P2 + H+ + Sedoheptulose 1,7-bisphosphate in the cytosol. Phosphofructokinase (s7p) (EC 2.7.1, 2.7.1.11), no gene assigned.
- Sedoheptulose 1,7-bisphosphate <-> D-Erythrose 4-phosphate + Dihydroxyacetone phosphate in the cytosol. Sedoheptulose 1,7-bisphosphate D-glyceraldehyde-3-phosphate-lyase (EC 4.1.2, 4.1.2.13), no gene assigned.
- 6-Phospho-D-gluconate + NADP+ -> CO2 + NADPH + ru5p-D in the cytosol. Phosphogluconate dehydrogenase (EC 1.1.1.351, 1.1.1.44), no gene assigned.
- ru5p-D <-> xu5p-D in the cytosol. Ribulose 5-phosphate 3-epimerase (EC 5.1.3.1), no gene assigned.
- Alpha-D-Ribose 5-phosphate <-> ru5p-D in the cytosol. Ribose-5-phosphate isomerase (EC 5.3.1.6), no gene assigned.

Subsystem: Pentose phosphate pathway